One subsystem of Lactobacillus reuteri strain An71 (Tjmoutinho/Lactobacillus), a genome-scale metabolic model of Limosilactobacillus reuteri: 3 reactions and 2 genes.
The model file names no subsystems; reactions are grouped by the subsystem or pathway that their identifiers have in BiGG, VMH, KEGG or MetaCyc, so a group may be only a fragment of its pathway.

- NAD + BDOH <=> NADH + H+ + ACTN in the cytosol. (R,R)-Butane-2,3-diol:NAD+ oxidoreductase (EC 1.1.1.4), encoded by 1598_._312_._peg_._2389.
- ACTN <=> (S)-Acetoin in the cytosol. (R)-Acetoin racemase (EC 5.1.2.4), encoded by 1598_._312_._peg_._1082.
- NAD + ACTN <=> NADH + H+ + DTYL in the cytosol. Acetoin:NAD+ oxidoreductase (EC 1.1.1.-, 1.1.1.304, 1.1.1.5), encoded by 1598_._312_._peg_._2389.

Genes: 1598_._312_._peg_._2389, 1598_._312_._peg_._1082

Subsystem: Butanoate metabolism